Fatty acid biosynthesis in Escherichia coli 2864350
Subsystem of AGORA2 Escherichia coli 2864350, a genome-scale metabolic model of Escherichia coli 2864350, version 2.01. It holds 3 reactions and 2 genes.

reaction | equation | compartment | EC | gene rule | PMID
HOPC4OR: 3-Hydroxy-OPC4-CoA :NAD+ Oxidoreductase | 3-Hydroxy-OPC4-CoA + NAD+ <-> 3-Oxo-OPC4-CoA + H+ + NADH | cytosol | - | EC2864350_RS22625 or EC2864350_RS14535 | -
HOPC6OR: 3-Hydroxy-OPC6-CoA:NAD+ Oxidoreductase | 3-Hydroxy-OPC6-CoA + NAD+ <-> 3-Oxo-OPC6-CoA + H+ + NADH | cytosol | - | EC2864350_RS14535 or EC2864350_RS22625 | -
HOPC8OR: 3-Hydroxy-OPC8-CoA:NAD+ Oxidoreductase | 3-Hydroxy-OPC8-CoA + NAD+ <-> 3-Oxo-OPC8-CoA + H+ + NADH | cytosol | - | EC2864350_RS14535 or EC2864350_RS22625 | -

Genes: EC2864350_RS22625, EC2864350_RS14535